Model Exported from COBRA Toolbox (emilpaulitz/PCM): Lightreactions (part 1 of 6)
Organism: an organism or community that the file does not name
7 reactions and 93 genes.

1. ATP phosphohydrolase, EC 3.6.1.5, 3.6.1.8, 3.6.1.15, 3.6.1.-, 7.1.2.2
   H2O, water + Adenosine 5-triphosphate -> Adenosine 5-diphosphate + Orthophosphate + H+, proton  (chloroplast)
   Genes: ATTul_0_1G28600 and ATTul_0_5G64470

2. ATPase_h, EC 3.6.3.14
   Adenosine 5-diphosphate [chloroplast] + Orthophosphate [chloroplast] + 4 H+, proton [thylakoidLumen] <-> H2O, water [chloroplast] + Adenosine 5-triphosphate [chloroplast] + 3 H+, proton [chloroplast]
   Genes: (ATTul_0_CG10050 and ATTul_0_CG10060 and ATTul_0_CG10320 and ATTul_0_CG10430 and AtCg00130 and AtCg00140) or (ATTul_0_CG10050 and ATTul_0_CG10140 and ATTul_0_CG10320 and ATTul_0_CG10430 and AtCg00130 and AtCg00140) or (ATTul_0_CG10050 and ATTul_0_CG10060 and ATTul_0_CG10430 and ATTul_0_CG10440 and AtCg00130 and AtCg00140) or (ATTul_0_CG10050 and ATTul_0_CG10220 and ATTul_0_CG10320 and ATTul_0_CG10430 and AtCg00130 and AtCg00140) or (ATTul_0_CG10050 and ATTul_0_CG10140 and ATTul_0_CG10430 and ATTul_0_CG10440 and AtCg00130 and AtCg00140) or (ATTul_0_CG10050 and ATTul_0_CG10060 and ATTul_0_CG10430 and ATTul_0_CG10540 and AtCg00130 and AtCg00140) or (ATTul_0_CG10050 and ATTul_0_CG10220 and ATTul_0_CG10430 and ATTul_0_CG10440 and AtCg00130 and AtCg00140) or (ATTul_0_CG10050 and ATTul_0_CG10140 and ATTul_0_CG10430 and ATTul_0_CG10540 and AtCg00130 and AtCg00140) or (ATTul_0_CG10050 and ATTul_0_CG10220 and ATTul_0_CG10430 and ATTul_0_CG10540 and AtCg00130 and AtCg00140)

3. photosystem II, EC 1.10.3.9
   2 H2O, water [chloroplast] + 4 H+, proton [chloroplast] + 4 Photon [chloroplast] + 2 Plastoquinone-9 [chloroplast] -> O2, oxygen [chloroplast] + 2 Plastoquinol-9 [chloroplast] + 4 H+, proton [thylakoidLumen]
   Genes: (ATTul_0_CG10090 and ATTul_0_CG10360 and ATTul_0_CG10600 and ATTul_0_CG10660 and ATTul_0_CG10850 and ATTul_0_1G42870 and ATTul_0_1G60580 and ATTul_0_1G71310 and ATTul_0_2G14110 and ATTul_0_2G29660 and ATTul_0_2G29840 and ATTul_0_3G30210 and ATTul_0_4G28750 and ATTul_0_5G64820 and AtCg00070 and AtCg00080 and AtCg00220 and AtCg00300 and AtCg00550 and AtCg00560 and AtCg00570 and AtCg00580 and AtCg00690 and AtCg00700) or (ATTul_0_CG10090 and ATTul_0_CG10360 and ATTul_0_CG10590 and ATTul_0_CG10670 and ATTul_0_CG10850 and ATTul_0_1G42870 and ATTul_0_1G60580 and ATTul_0_1G71310 and ATTul_0_2G14110 and ATTul_0_2G29660 and ATTul_0_2G29840 and ATTul_0_3G30210 and ATTul_0_4G28750 and ATTul_0_5G64820 and AtCg00070 and AtCg00080 and AtCg00220 and AtCg00300 and AtCg00550 and AtCg00560 and AtCg00570 and AtCg00580 and AtCg00690 and AtCg00700) or (ATTul_0_CG10090 and ATTul_0_CG10260 and ATTul_0_CG10660 and ATTul_0_CG10670 and ATTul_0_CG10850 and ATTul_0_1G42870 and ATTul_0_1G60580 and ATTul_0_1G71310 and ATTul_0_2G14110 and ATTul_0_2G29660 and ATTul_0_2G29840 and ATTul_0_3G30210 and ATTul_0_4G28750 and ATTul_0_5G64820 and AtCg00070 and AtCg00080 and AtCg00220 and AtCg00300 and AtCg00550 and AtCg00560 and AtCg00570 and AtCg00580 and AtCg00690 and AtCg00700) or (ATTul_0_CG10090 and ATTul_0_CG10360 and ATTul_0_CG10590 and ATTul_0_CG10600 and ATTul_0_CG10850 and ATTul_0_1G42870 and ATTul_0_1G60580 and ATTul_0_1G71310 and ATTul_0_2G14110 and ATTul_0_2G29660 and ATTul_0_2G29840 and ATTul_0_3G30210 and ATTul_0_4G28750 and ATTul_0_5G64820 and AtCg00070 and AtCg00080 and AtCg00220 and AtCg00300 and AtCg00550 and AtCg00560 and AtCg00570 and AtCg00580 and AtCg00690 and AtCg00700) or (ATTul_0_CG10090 and ATTul_0_CG10360 and ATTul_0_CG10500 and ATTul_0_CG10670 and ATTul_0_CG10850 and ATTul_0_1G42870 and ATTul_0_1G60580 and ATTul_0_1G71310 and ATTul_0_2G14110 and ATTul_0_2G29660 and ATTul_0_2G29840 and ATTul_0_3G30210 and ATTul_0_4G28750 and ATTul_0_5G64820 and AtCg00070 and AtCg00080 and AtCg00220 and AtCg00300 and AtCg00550 and AtCg00560 and AtCg00570 and AtCg00580 and AtCg00690 and AtCg00700) or (ATTul_0_CG10090 and ATTul_0_CG10260 and ATTul_0_CG10600 and ATTul_0_CG10660 and ATTul_0_CG10850 and ATTul_0_1G42870 and ATTul_0_1G60580 and ATTul_0_1G71310 and ATTul_0_2G14110 and ATTul_0_2G29660 and ATTul_0_2G29840 and ATTul_0_3G30210 and ATTul_0_4G28750 and ATTul_0_5G64820 and AtCg00070 and AtCg00080 and AtCg00220 and AtCg00300 and AtCg00550 and AtCg00560 and AtCg00570 and AtCg00580 and AtCg00690 and AtCg00700) or (ATTul_0_CG10090 and ATTul_0_CG10260 and ATTul_0_CG10590 and ATTul_0_CG10670 and ATTul_0_CG10850 and ATTul_0_1G42870 and ATTul_0_1G60580 and ATTul_0_1G71310 and ATTul_0_2G14110 and ATTul_0_2G29660 and ATTul_0_2G29840 and ATTul_0_3G30210 and ATTul_0_4G28750 and ATTul_0_5G64820 and AtCg00070 and AtCg00080 and AtCg00220 and AtCg00300 and AtCg00550 and AtCg00560 and AtCg00570 and AtCg00580 and AtCg00690 and AtCg00700) or (ATTul_0_CG10090 and ATTul_0_CG10180 and ATTul_0_CG10660 and ATTul_0_CG10670 and ATTul_0_CG10850 and ATTul_0_1G42870 and ATTul_0_1G60580 and ATTul_0_1G71310 and ATTul_0_2G14110 and ATTul_0_2G29660 and ATTul_0_2G29840 and ATTul_0_3G30210 and ATTul_0_4G28750 and ATTul_0_5G64820 and AtCg00070 and AtCg00080 and AtCg00220 and AtCg00300 and AtCg00550 and AtCg00560 and AtCg00570 and AtCg00580 and AtCg00690 and AtCg00700) or (ATTul_0_CG10090 and ATTul_0_CG10360 and ATTul_0_CG10500 and ATTul_0_CG10600 and ATTul_0_CG10850 and ATTul_0_1G42870 and ATTul_0_1G60580 and ATTul_0_1G71310 and ATTul_0_2G14110 and ATTul_0_2G29660 and ATTul_0_2G29840 and ATTul_0_3G30210 and ATTul_0_4G28750 and ATTul_0_5G64820 and AtCg00070 and AtCg00080 and AtCg00220 and AtCg00300 and AtCg00550 and AtCg00560 and AtCg00570 and AtCg00580 and AtCg00690 and AtCg00700) or (ATTul_0_CG10090 and ATTul_0_CG10260 and ATTul_0_CG10590 and ATTul_0_CG10600 and ATTul_0_CG10850 and ATTul_0_1G42870 and ATTul_0_1G60580 and ATTul_0_1G71310 and ATTul_0_2G14110 and ATTul_0_2G29660 and ATTul_0_2G29840 and ATTul_0_3G30210 and ATTul_0_4G28750 and ATTul_0_5G64820 and AtCg00070 and AtCg00080 and AtCg00220 and AtCg00300 and AtCg00550 and AtCg00560 and AtCg00570 and AtCg00580 and AtCg00690 and AtCg00700) or (ATTul_0_CG10090 and ATTul_0_CG10180 and ATTul_0_CG10600 and ATTul_0_CG10660 and ATTul_0_CG10850 and ATTul_0_1G42870 and ATTul_0_1G60580 and ATTul_0_1G71310 and ATTul_0_2G14110 and ATTul_0_2G29660 and ATTul_0_2G29840 and ATTul_0_3G30210 and ATTul_0_4G28750 and ATTul_0_5G64820 and AtCg00070 and AtCg00080 and AtCg00220 and AtCg00300 and AtCg00550 and AtCg00560 and AtCg00570 and AtCg00580 and AtCg00690 and AtCg00700) or (ATTul_0_CG10090 and ATTul_0_CG10180 and ATTul_0_CG10590 and ATTul_0_CG10670 and ATTul_0_CG10850 and ATTul_0_1G42870 and ATTul_0_1G60580 and ATTul_0_1G71310 and ATTul_0_2G14110 and ATTul_0_2G29660 and ATTul_0_2G29840 and ATTul_0_3G30210 and ATTul_0_4G28750 and ATTul_0_5G64820 and AtCg00070 and AtCg00080 and AtCg00220 and AtCg00300 and AtCg00550 and AtCg00560 and AtCg00570 and AtCg00580 and AtCg00690 and AtCg00700) or (ATTul_0_CG10090 and ATTul_0_CG10260 and ATTul_0_CG10500 and ATTul_0_CG10670 and ATTul_0_CG10850 and ATTul_0_1G42870 and ATTul_0_1G60580 and ATTul_0_1G71310 and ATTul_0_2G14110 and ATTul_0_2G29660 and ATTul_0_2G29840 and ATTul_0_3G30210 and ATTul_0_4G28750 and ATTul_0_5G64820 and AtCg00070 and AtCg00080 and AtCg00220 and AtCg00300 and AtCg00550 and AtCg00560 and AtCg00570 and AtCg00580 and AtCg00690 and AtCg00700) or (ATTul_0_CG10090 and ATTul_0_CG10100 and ATTul_0_CG10660 and ATTul_0_CG10670 and ATTul_0_CG10850 and ATTul_0_1G42870 and ATTul_0_1G60580 and ATTul_0_1G71310 and ATTul_0_2G14110 and ATTul_0_2G29660 and ATTul_0_2G29840 and ATTul_0_3G30210 and ATTul_0_4G28750 and ATTul_0_5G64820 and AtCg00070 and AtCg00080 and AtCg00220 and AtCg00300 and AtCg00550 and AtCg00560 and AtCg00570 and AtCg00580 and AtCg00690 and AtCg00700) or (ATTul_0_CG10090 and ATTul_0_CG10180 and ATTul_0_CG10590 and ATTul_0_CG10600 and ATTul_0_CG10850 and ATTul_0_1G42870 and ATTul_0_1G60580 and ATTul_0_1G71310 and ATTul_0_2G14110 and ATTul_0_2G29660 and ATTul_0_2G29840 and ATTul_0_3G30210 and ATTul_0_4G28750 and ATTul_0_5G64820 and AtCg00070 and AtCg00080 and AtCg00220 and AtCg00300 and AtCg00550 and AtCg00560 and AtCg00570 and AtCg00580 and AtCg00690 and AtCg00700) or (ATTul_0_CG10090 and ATTul_0_CG10260 and ATTul_0_CG10500 and ATTul_0_CG10600 and ATTul_0_CG10850 and ATTul_0_1G42870 and ATTul_0_1G60580 and ATTul_0_1G71310 and ATTul_0_2G14110 and ATTul_0_2G29660 and ATTul_0_2G29840 and ATTul_0_3G30210 and ATTul_0_4G28750 and ATTul_0_5G64820 and AtCg00070 and AtCg00080 and AtCg00220 and AtCg00300 and AtCg00550 and AtCg00560 and AtCg00570 and AtCg00580 and AtCg00690 and AtCg00700) or (ATTul_0_CG10090 and ATTul_0_CG10100 and ATTul_0_CG10600 and ATTul_0_CG10660 and ATTul_0_CG10850 and ATTul_0_1G42870 and ATTul_0_1G60580 and ATTul_0_1G71310 and ATTul_0_2G14110 and ATTul_0_2G29660 and ATTul_0_2G29840 and ATTul_0_3G30210 and ATTul_0_4G28750 and ATTul_0_5G64820 and AtCg00070 and AtCg00080 and AtCg00220 and AtCg00300 and AtCg00550 and AtCg00560 and AtCg00570 and AtCg00580 and AtCg00690 and AtCg00700) or (ATTul_0_CG10090 and ATTul_0_CG10100 and ATTul_0_CG10590 and ATTul_0_CG10670 and ATTul_0_CG10850 and ATTul_0_1G42870 and ATTul_0_1G60580 and ATTul_0_1G71310 and ATTul_0_2G14110 and ATTul_0_2G29660 and ATTul_0_2G29840 and ATTul_0_3G30210 and ATTul_0_4G28750 and ATTul_0_5G64820 and AtCg00070 and AtCg00080 and AtCg00220 and AtCg00300 and AtCg00550 and AtCg00560 and AtCg00570 and AtCg00580 and AtCg00690 and AtCg00700) or (ATTul_0_CG10090 and ATTul_0_CG10180 and ATTul_0_CG10500 and ATTul_0_CG10670 and ATTul_0_CG10850 and ATTul_0_1G42870 and ATTul_0_1G60580 and ATTul_0_1G71310 and ATTul_0_2G14110 and ATTul_0_2G29660 and ATTul_0_2G29840 and ATTul_0_3G30210 and ATTul_0_4G28750 and ATTul_0_5G64820 and AtCg00070 and AtCg00080 and AtCg00220 and AtCg00300 and AtCg00550 and AtCg00560 and AtCg00570 and AtCg00580 and AtCg00690 and AtCg00700) or (ATTul_0_CG10090 and ATTul_0_CG10100 and ATTul_0_CG10590 and ATTul_0_CG10600 and ATTul_0_CG10850 and ATTul_0_1G42870 and ATTul_0_1G60580 and ATTul_0_1G71310 and ATTul_0_2G14110 and ATTul_0_2G29660 and ATTul_0_2G29840 and ATTul_0_3G30210 and ATTul_0_4G28750 and ATTul_0_5G64820 and AtCg00070 and AtCg00080 and AtCg00220 and AtCg00300 and AtCg00550 and AtCg00560 and AtCg00570 and AtCg00580 and AtCg00690 and AtCg00700) or (ATTul_0_CG10090 and ATTul_0_CG10180 and ATTul_0_CG10500 and ATTul_0_CG10600 and ATTul_0_CG10850 and ATTul_0_1G42870 and ATTul_0_1G60580 and ATTul_0_1G71310 and ATTul_0_2G14110 and ATTul_0_2G29660 and ATTul_0_2G29840 and ATTul_0_3G30210 and ATTul_0_4G28750 and ATTul_0_5G64820 and AtCg00070 and AtCg00080 and AtCg00220 and AtCg00300 and AtCg00550 and AtCg00560 and AtCg00570 and AtCg00580 and AtCg00690 and AtCg00700) or (ATTul_0_CG10090 and ATTul_0_CG10100 and ATTul_0_CG10500 and ATTul_0_CG10670 and ATTul_0_CG10850 and ATTul_0_1G42870 and ATTul_0_1G60580 and ATTul_0_1G71310 and ATTul_0_2G14110 and ATTul_0_2G29660 and ATTul_0_2G29840 and ATTul_0_3G30210 and ATTul_0_4G28750 and ATTul_0_5G64820 and AtCg00070 and AtCg00080 and AtCg00220 and AtCg00300 and AtCg00550 and AtCg00560 and AtCg00570 and AtCg00580 and AtCg00690 and AtCg00700) or (ATTul_0_CG10090 and ATTul_0_CG10100 and ATTul_0_CG10500 and ATTul_0_CG10600 and ATTul_0_CG10850 and ATTul_0_1G42870 and ATTul_0_1G60580 and ATTul_0_1G71310 and ATTul_0_2G14110 and ATTul_0_2G29660 and ATTul_0_2G29840 and ATTul_0_3G30210 and ATTul_0_4G28750 and ATTul_0_5G64820 and AtCg00070 and AtCg00080 and AtCg00220 and AtCg00300 and AtCg00550 and AtCg00560 and AtCg00570 and AtCg00580 and AtCg00690 and AtCg00700) or (ATTul_0_CG10040 and ATTul_0_CG10090 and ATTul_0_CG10360 and ATTul_0_CG10660 and ATTul_0_CG10670 and ATTul_0_1G42870 and ATTul_0_1G60580 and ATTul_0_1G71310 and ATTul_0_2G14110 and ATTul_0_2G29660 and ATTul_0_2G29840 and ATTul_0_3G30210 and ATTul_0_4G28750 and ATTul_0_5G64820 and AtCg00070 and AtCg00080 and AtCg00220 and AtCg00300 and AtCg00550 and AtCg00560 and AtCg00570 and AtCg00580 and AtCg00690 and AtCg00700) or (ATTul_0_CG10040 and ATTul_0_CG10090 and ATTul_0_CG10360 and ATTul_0_CG10600 and ATTul_0_CG10660 and ATTul_0_1G42870 and ATTul_0_1G60580 and ATTul_0_1G71310 and ATTul_0_2G14110 and ATTul_0_2G29660 and ATTul_0_2G29840 and ATTul_0_3G30210 and ATTul_0_4G28750 and ATTul_0_5G64820 and AtCg00070 and AtCg00080 and AtCg00220 and AtCg00300 and AtCg00550 and AtCg00560 and AtCg00570 and AtCg00580 and AtCg00690 and AtCg00700) or (ATTul_0_CG10040 and ATTul_0_CG10090 and ATTul_0_CG10360 and ATTul_0_CG10590 and ATTul_0_CG10670 and ATTul_0_1G42870 and ATTul_0_1G60580 and ATTul_0_1G71310 and ATTul_0_2G14110 and ATTul_0_2G29660 and ATTul_0_2G29840 and ATTul_0_3G30210 and ATTul_0_4G28750 and ATTul_0_5G64820 and AtCg00070 and AtCg00080 and AtCg00220 and AtCg00300 and AtCg00550 and AtCg00560 and AtCg00570 and AtCg00580 and AtCg00690 and AtCg00700) or (ATTul_0_CG10040 and ATTul_0_CG10090 and ATTul_0_CG10260 and ATTul_0_CG10660 and ATTul_0_CG10670 and ATTul_0_1G42870 and ATTul_0_1G60580 and ATTul_0_1G71310 and ATTul_0_2G14110 and ATTul_0_2G29660 and ATTul_0_2G29840 and ATTul_0_3G30210 and ATTul_0_4G28750 and ATTul_0_5G64820 and AtCg00070 and AtCg00080 and AtCg00220 and AtCg00300 and AtCg00550 and AtCg00560 and AtCg00570 and AtCg00580 and AtCg00690 and AtCg00700) or (ATTul_0_CG10040 and ATTul_0_CG10090 and ATTul_0_CG10360 and ATTul_0_CG10590 and ATTul_0_CG10600 and ATTul_0_1G42870 and ATTul_0_1G60580 and ATTul_0_1G71310 and ATTul_0_2G14110 and ATTul_0_2G29660 and ATTul_0_2G29840 and ATTul_0_3G30210 and ATTul_0_4G28750 and ATTul_0_5G64820 and AtCg00070 and AtCg00080 and AtCg00220 and AtCg00300 and AtCg00550 and AtCg00560 and AtCg00570 and AtCg00580 and AtCg00690 and AtCg00700) or (ATTul_0_CG10040 and ATTul_0_CG10090 and ATTul_0_CG10360 and ATTul_0_CG10500 and ATTul_0_CG10670 and ATTul_0_1G42870 and ATTul_0_1G60580 and ATTul_0_1G71310 and ATTul_0_2G14110 and ATTul_0_2G29660 and ATTul_0_2G29840 and ATTul_0_3G30210 and ATTul_0_4G28750 and ATTul_0_5G64820 and AtCg00070 and AtCg00080 and AtCg00220 and AtCg00300 and AtCg00550 and AtCg00560 and AtCg00570 and AtCg00580 and AtCg00690 and AtCg00700) or (ATTul_0_CG10040 and ATTul_0_CG10090 and ATTul_0_CG10260 and ATTul_0_CG10600 and ATTul_0_CG10660 and ATTul_0_1G42870 and ATTul_0_1G60580 and ATTul_0_1G71310 and ATTul_0_2G14110 and ATTul_0_2G29660 and ATTul_0_2G29840 and ATTul_0_3G30210 and ATTul_0_4G28750 and ATTul_0_5G64820 and AtCg00070 and AtCg00080 and AtCg00220 and AtCg00300 and AtCg00550 and AtCg00560 and AtCg00570 and AtCg00580 and AtCg00690 and AtCg00700) or (ATTul_0_CG10040 and ATTul_0_CG10090 and ATTul_0_CG10260 and ATTul_0_CG10590 and ATTul_0_CG10670 and ATTul_0_1G42870 and ATTul_0_1G60580 and ATTul_0_1G71310 and ATTul_0_2G14110 and ATTul_0_2G29660 and ATTul_0_2G29840 and ATTul_0_3G30210 and ATTul_0_4G28750 and ATTul_0_5G64820 and AtCg00070 and AtCg00080 and AtCg00220 and AtCg00300 and AtCg00550 and AtCg00560 and AtCg00570 and AtCg00580 and AtCg00690 and AtCg00700) or (ATTul_0_CG10040 and ATTul_0_CG10090 and ATTul_0_CG10180 and ATTul_0_CG10660 and ATTul_0_CG10670 and ATTul_0_1G42870 and ATTul_0_1G60580 and ATTul_0_1G71310 and ATTul_0_2G14110 and ATTul_0_2G29660 and ATTul_0_2G29840 and ATTul_0_3G30210 and ATTul_0_4G28750 and ATTul_0_5G64820 and AtCg00070 and AtCg00080 and AtCg00220 and AtCg00300 and AtCg00550 and AtCg00560 and AtCg00570 and AtCg00580 and AtCg00690 and AtCg00700) or (ATTul_0_CG10040 and ATTul_0_CG10090 and ATTul_0_CG10360 and ATTul_0_CG10500 and ATTul_0_CG10600 and ATTul_0_1G42870 and ATTul_0_1G60580 and ATTul_0_1G71310 and ATTul_0_2G14110 and ATTul_0_2G29660 and ATTul_0_2G29840 and ATTul_0_3G30210 and ATTul_0_4G28750 and ATTul_0_5G64820 and AtCg00070 and AtCg00080 and AtCg00220 and AtCg00300 and AtCg00550 and AtCg00560 and AtCg00570 and AtCg00580 and AtCg00690 and AtCg00700) or (ATTul_0_CG10040 and ATTul_0_CG10090 and ATTul_0_CG10260 and ATTul_0_CG10590 and ATTul_0_CG10600 and ATTul_0_1G42870 and ATTul_0_1G60580 and ATTul_0_1G71310 and ATTul_0_2G14110 and ATTul_0_2G29660 and ATTul_0_2G29840 and ATTul_0_3G30210 and ATTul_0_4G28750 and ATTul_0_5G64820 and AtCg00070 and AtCg00080 and AtCg00220 and AtCg00300 and AtCg00550 and AtCg00560 and AtCg00570 and AtCg00580 and AtCg00690 and AtCg00700) or (ATTul_0_CG10040 and ATTul_0_CG10090 and ATTul_0_CG10180 and ATTul_0_CG10600 and ATTul_0_CG10660 and ATTul_0_1G42870 and ATTul_0_1G60580 and ATTul_0_1G71310 and ATTul_0_2G14110 and ATTul_0_2G29660 and ATTul_0_2G29840 and ATTul_0_3G30210 and ATTul_0_4G28750 and ATTul_0_5G64820 and AtCg00070 and AtCg00080 and AtCg00220 and AtCg00300 and AtCg00550 and AtCg00560 and AtCg00570 and AtCg00580 and AtCg00690 and AtCg00700) or (ATTul_0_CG10040 and ATTul_0_CG10090 and ATTul_0_CG10180 and ATTul_0_CG10590 and ATTul_0_CG10670 and ATTul_0_1G42870 and ATTul_0_1G60580 and ATTul_0_1G71310 and ATTul_0_2G14110 and ATTul_0_2G29660 and ATTul_0_2G29840 and ATTul_0_3G30210 and ATTul_0_4G28750 and ATTul_0_5G64820 and AtCg00070 and AtCg00080 and AtCg00220 and AtCg00300 and AtCg00550 and AtCg00560 and AtCg00570 and AtCg00580 and AtCg00690 and AtCg00700) or (ATTul_0_CG10040 and ATTul_0_CG10090 and ATTul_0_CG10260 and ATTul_0_CG10500 and ATTul_0_CG10670 and ATTul_0_1G42870 and ATTul_0_1G60580 and ATTul_0_1G71310 and ATTul_0_2G14110 and ATTul_0_2G29660 and ATTul_0_2G29840 and ATTul_0_3G30210 and ATTul_0_4G28750 and ATTul_0_5G64820 and AtCg00070 and AtCg00080 and AtCg00220 and AtCg00300 and AtCg00550 and AtCg00560 and AtCg00570 and AtCg00580 and AtCg00690 and AtCg00700) or (ATTul_0_CG10040 and ATTul_0_CG10090 and ATTul_0_CG10100 and ATTul_0_CG10660 and ATTul_0_CG10670 and ATTul_0_1G42870 and ATTul_0_1G60580 and ATTul_0_1G71310 and ATTul_0_2G14110 and ATTul_0_2G29660 and ATTul_0_2G29840 and ATTul_0_3G30210 and ATTul_0_4G28750 and ATTul_0_5G64820 and AtCg00070 and AtCg00080 and AtCg00220 and AtCg00300 and AtCg00550 and AtCg00560 and AtCg00570 and AtCg00580 and AtCg00690 and AtCg00700) or (ATTul_0_CG10040 and ATTul_0_CG10090 and ATTul_0_CG10180 and ATTul_0_CG10590 and ATTul_0_CG10600 and ATTul_0_1G42870 and ATTul_0_1G60580 and ATTul_0_1G71310 and ATTul_0_2G14110 and ATTul_0_2G29660 and ATTul_0_2G29840 and ATTul_0_3G30210 and ATTul_0_4G28750 and ATTul_0_5G64820 and AtCg00070 and AtCg00080 and AtCg00220 and AtCg00300 and AtCg00550 and AtCg00560 and AtCg00570 and AtCg00580 and AtCg00690 and AtCg00700) or (ATTul_0_CG10040 and ATTul_0_CG10090 and ATTul_0_CG10260 and ATTul_0_CG10500 and ATTul_0_CG10600 and ATTul_0_1G42870 and ATTul_0_1G60580 and ATTul_0_1G71310 and ATTul_0_2G14110 and ATTul_0_2G29660 and ATTul_0_2G29840 and ATTul_0_3G30210 and ATTul_0_4G28750 and ATTul_0_5G64820 and AtCg00070 and AtCg00080 and AtCg00220 and AtCg00300 and AtCg00550 and AtCg00560 and AtCg00570 and AtCg00580 and AtCg00690 and AtCg00700) or (ATTul_0_CG10040 and ATTul_0_CG10090 and ATTul_0_CG10100 and ATTul_0_CG10600 and ATTul_0_CG10660 and ATTul_0_1G42870 and ATTul_0_1G60580 and ATTul_0_1G71310 and ATTul_0_2G14110 and ATTul_0_2G29660 and ATTul_0_2G29840 and ATTul_0_3G30210 and ATTul_0_4G28750 and ATTul_0_5G64820 and AtCg00070 and AtCg00080 and AtCg00220 and AtCg00300 and AtCg00550 and AtCg00560 and AtCg00570 and AtCg00580 and AtCg00690 and AtCg00700) or (ATTul_0_CG10040 and ATTul_0_CG10090 and ATTul_0_CG10100 and ATTul_0_CG10590 and ATTul_0_CG10670 and ATTul_0_1G42870 and ATTul_0_1G60580 and ATTul_0_1G71310 and ATTul_0_2G14110 and ATTul_0_2G29660 and ATTul_0_2G29840 and ATTul_0_3G30210 and ATTul_0_4G28750 and ATTul_0_5G64820 and AtCg00070 and AtCg00080 and AtCg00220 and AtCg00300 and AtCg00550 and AtCg00560 and AtCg00570 and AtCg00580 and AtCg00690 and AtCg00700) or (ATTul_0_CG10040 and ATTul_0_CG10090 and ATTul_0_CG10180 and ATTul_0_CG10500 and ATTul_0_CG10670 and ATTul_0_1G42870 and ATTul_0_1G60580 and ATTul_0_1G71310 and ATTul_0_2G14110 and ATTul_0_2G29660 and ATTul_0_2G29840 and ATTul_0_3G30210 and ATTul_0_4G28750 and ATTul_0_5G64820 and AtCg00070 and AtCg00080 and AtCg00220 and AtCg00300 and AtCg00550 and AtCg00560 and AtCg00570 and AtCg00580 and AtCg00690 and AtCg00700) or (ATTul_0_CG10040 and ATTul_0_CG10090 and ATTul_0_CG10100 and ATTul_0_CG10590 and ATTul_0_CG10600 and ATTul_0_1G42870 and ATTul_0_1G60580 and ATTul_0_1G71310 and ATTul_0_2G14110 and ATTul_0_2G29660 and ATTul_0_2G29840 and ATTul_0_3G30210 and ATTul_0_4G28750 and ATTul_0_5G64820 and AtCg00070 and AtCg00080 and AtCg00220 and AtCg00300 and AtCg00550 and AtCg00560 and AtCg00570 and AtCg00580 and AtCg00690 and AtCg00700) or (ATTul_0_CG10040 and ATTul_0_CG10090 and ATTul_0_CG10180 and ATTul_0_CG10500 and ATTul_0_CG10600 and ATTul_0_1G42870 and ATTul_0_1G60580 and ATTul_0_1G71310 and ATTul_0_2G14110 and ATTul_0_2G29660 and ATTul_0_2G29840 and ATTul_0_3G30210 and ATTul_0_4G28750 and ATTul_0_5G64820 and AtCg00070 and AtCg00080 and AtCg00220 and AtCg00300 and AtCg00550 and AtCg00560 and AtCg00570 and AtCg00580 and AtCg00690 and AtCg00700) or (ATTul_0_CG10040 and ATTul_0_CG10090 and ATTul_0_CG10100 and ATTul_0_CG10500 and ATTul_0_CG10670 and ATTul_0_1G42870 and ATTul_0_1G60580 and ATTul_0_1G71310 and ATTul_0_2G14110 and ATTul_0_2G29660 and ATTul_0_2G29840 and ATTul_0_3G30210 and ATTul_0_4G28750 and ATTul_0_5G64820 and AtCg00070 and AtCg00080 and AtCg00220 and AtCg00300 and AtCg00550 and AtCg00560 and AtCg00570 and AtCg00580 and AtCg00690 and AtCg00700) or (ATTul_0_CG10040 and ATTul_0_CG10090 and ATTul_0_CG10100 and ATTul_0_CG10500 and ATTul_0_CG10600 and ATTul_0_1G42870 and ATTul_0_1G60580 and ATTul_0_1G71310 and ATTul_0_2G14110 and ATTul_0_2G29660 and ATTul_0_2G29840 and ATTul_0_3G30210 and ATTul_0_4G28750 and ATTul_0_5G64820 and AtCg00070 and AtCg00080 and AtCg00220 and AtCg00300 and AtCg00550 and AtCg00560 and AtCg00570 and AtCg00580 and AtCg00690 and AtCg00700) or (ATTul_0_CG10090 and ATTul_0_CG10360 and ATTul_0_CG10660 and ATTul_0_CG10670 and ATTul_0_CG10850 and ATTul_0_1G42870 and ATTul_0_1G60580 and ATTul_0_1G71310 and ATTul_0_2G14110 and ATTul_0_2G29660 and ATTul_0_2G29840 and ATTul_0_3G30210 and ATTul_0_4G15100 and ATTul_0_5G64820 and AtCg00070 and AtCg00080 and AtCg00220 and AtCg00300 and AtCg00550 and AtCg00560 and AtCg00570 and AtCg00580 and AtCg00690 and AtCg00700) or (ATTul_0_CG10090 and ATTul_0_CG10360 and ATTul_0_CG10600 and ATTul_0_CG10660 and ATTul_0_CG10850 and ATTul_0_1G42870 and ATTul_0_1G60580 and ATTul_0_1G71310 and ATTul_0_2G14110 and ATTul_0_2G29660 and ATTul_0_2G29840 and ATTul_0_3G30210 and ATTul_0_4G15100 and ATTul_0_5G64820 and AtCg00070 and AtCg00080 and AtCg00220 and AtCg00300 and AtCg00550 and AtCg00560 and AtCg00570 and AtCg00580 and AtCg00690 and AtCg00700) or (ATTul_0_CG10090 and ATTul_0_CG10360 and ATTul_0_CG10590 and ATTul_0_CG10670 and ATTul_0_CG10850 and ATTul_0_1G42870 and ATTul_0_1G60580 and ATTul_0_1G71310 and ATTul_0_2G14110 and ATTul_0_2G29660 and ATTul_0_2G29840 and ATTul_0_3G30210 and ATTul_0_4G15100 and ATTul_0_5G64820 and AtCg00070 and AtCg00080 and AtCg00220 and AtCg00300 and AtCg00550 and AtCg00560 and AtCg00570 and AtCg00580 and AtCg00690 and AtCg00700) or (ATTul_0_CG10090 and ATTul_0_CG10260 and ATTul_0_CG10660 and ATTul_0_CG10670 and ATTul_0_CG10850 and ATTul_0_1G42870 and ATTul_0_1G60580 and ATTul_0_1G71310 and ATTul_0_2G14110 and ATTul_0_2G29660 and ATTul_0_2G29840 and ATTul_0_3G30210 and ATTul_0_4G15100 and ATTul_0_5G64820 and AtCg00070 and AtCg00080 and AtCg00220 and AtCg00300 and AtCg00550 and AtCg00560 and AtCg00570 and AtCg00580 and AtCg00690 and AtCg00700) or (ATTul_0_CG10090 and ATTul_0_CG10360 and ATTul_0_CG10590 and ATTul_0_CG10600 and ATTul_0_CG10850 and ATTul_0_1G42870 and ATTul_0_1G60580 and ATTul_0_1G71310 and ATTul_0_2G14110 and ATTul_0_2G29660 and ATTul_0_2G29840 and ATTul_0_3G30210 and ATTul_0_4G15100 and ATTul_0_5G64820 and AtCg00070 and AtCg00080 and AtCg00220 and AtCg00300 and AtCg00550 and AtCg00560 and AtCg00570 and AtCg00580 and AtCg00690 and AtCg00700) or (ATTul_0_CG10090 and ATTul_0_CG10360 and ATTul_0_CG10500 and ATTul_0_CG10670 and ATTul_0_CG10850 and ATTul_0_1G42870 and ATTul_0_1G60580 and ATTul_0_1G71310 and ATTul_0_2G14110 and ATTul_0_2G29660 and ATTul_0_2G29840 and ATTul_0_3G30210 and ATTul_0_4G15100 and ATTul_0_5G64820 and AtCg00070 and AtCg00080 and AtCg00220 and AtCg00300 and AtCg00550 and AtCg00560 and AtCg00570 and AtCg00580 and AtCg00690 and AtCg00700) or (ATTul_0_CG10090 and ATTul_0_CG10260 and ATTul_0_CG10600 and ATTul_0_CG10660 and ATTul_0_CG10850 and ATTul_0_1G42870 and ATTul_0_1G60580 and ATTul_0_1G71310 and ATTul_0_2G14110 and ATTul_0_2G29660 and ATTul_0_2G29840 and ATTul_0_3G30210 and ATTul_0_4G15100 and ATTul_0_5G64820 and AtCg00070 and AtCg00080 and AtCg00220 and AtCg00300 and AtCg00550 and AtCg00560 and AtCg00570 and AtCg00580 and AtCg00690 and AtCg00700) or (ATTul_0_CG10090 and ATTul_0_CG10260 and ATTul_0_CG10590 and ATTul_0_CG10670 and ATTul_0_CG10850 and ATTul_0_1G42870 and ATTul_0_1G60580 and ATTul_0_1G71310 and ATTul_0_2G14110 and ATTul_0_2G29660 and ATTul_0_2G29840 and ATTul_0_3G30210 and ATTul_0_4G15100 and ATTul_0_5G64820 and AtCg00070 and AtCg00080 and AtCg00220 and AtCg00300 and AtCg00550 and AtCg00560 and AtCg00570 and AtCg00580 and AtCg00690 and AtCg00700) or (ATTul_0_CG10090 and ATTul_0_CG10180 and ATTul_0_CG10660 and ATTul_0_CG10670 and ATTul_0_CG10850 and ATTul_0_1G42870 and ATTul_0_1G60580 and ATTul_0_1G71310 and ATTul_0_2G14110 and ATTul_0_2G29660 and ATTul_0_2G29840 and ATTul_0_3G30210 and ATTul_0_4G15100 and ATTul_0_5G64820 and AtCg00070 and AtCg00080 and AtCg00220 and AtCg00300 and AtCg00550 and AtCg00560 and AtCg00570 and AtCg00580 and AtCg00690 and AtCg00700) or (ATTul_0_CG10090 and ATTul_0_CG10360 and ATTul_0_CG10500 and ATTul_0_CG10600 and ATTul_0_CG10850 and ATTul_0_1G42870 and ATTul_0_1G60580 and ATTul_0_1G71310 and ATTul_0_2G14110 and ATTul_0_2G29660 and ATTul_0_2G29840 and ATTul_0_3G30210 and ATTul_0_4G15100 and ATTul_0_5G64820 and AtCg00070 and AtCg00080 and AtCg00220 and AtCg00300 and AtCg00550 and AtCg00560 and AtCg00570 and AtCg00580 and AtCg00690 and AtCg00700) or (ATTul_0_CG10090 and ATTul_0_CG10260 and ATTul_0_CG10590 and ATTul_0_CG10600 and ATTul_0_CG10850 and ATTul_0_1G42870 and ATTul_0_1G60580 and ATTul_0_1G71310 and ATTul_0_2G14110 and ATTul_0_2G29660 and ATTul_0_2G29840 and ATTul_0_3G30210 and ATTul_0_4G15100 and ATTul_0_5G64820 and AtCg00070 and AtCg00080 and AtCg00220 and AtCg00300 and AtCg00550 and AtCg00560 and AtCg00570 and AtCg00580 and AtCg00690 and AtCg00700) or (ATTul_0_CG10090 and ATTul_0_CG10180 and ATTul_0_CG10600 and ATTul_0_CG10660 and ATTul_0_CG10850 and ATTul_0_1G42870 and ATTul_0_1G60580 and ATTul_0_1G71310 and ATTul_0_2G14110 and ATTul_0_2G29660 and ATTul_0_2G29840 and ATTul_0_3G30210 and ATTul_0_4G15100 and ATTul_0_5G64820 and AtCg00070 and AtCg00080 and AtCg00220 and AtCg00300 and AtCg00550 and AtCg00560 and AtCg00570 and AtCg00580 and AtCg00690 and AtCg00700) or (ATTul_0_CG10090 and ATTul_0_CG10180 and ATTul_0_CG10590 and ATTul_0_CG10670 and ATTul_0_CG10850 and ATTul_0_1G42870 and ATTul_0_1G60580 and ATTul_0_1G71310 and ATTul_0_2G14110 and ATTul_0_2G29660 and ATTul_0_2G29840 and ATTul_0_3G30210 and ATTul_0_4G15100 and ATTul_0_5G64820 and AtCg00070 and AtCg00080 and AtCg00220 and AtCg00300 and AtCg00550 and AtCg00560 and AtCg00570 and AtCg00580 and AtCg00690 and AtCg00700) or (ATTul_0_CG10090 and ATTul_0_CG10260 and ATTul_0_CG10500 and ATTul_0_CG10670 and ATTul_0_CG10850 and ATTul_0_1G42870 and ATTul_0_1G60580 and ATTul_0_1G71310 and ATTul_0_2G14110 and ATTul_0_2G29660 and ATTul_0_2G29840 and ATTul_0_3G30210 and ATTul_0_4G15100 and ATTul_0_5G64820 and AtCg00070 and AtCg00080 and AtCg00220 and AtCg00300 and AtCg00550 and AtCg00560 and AtCg00570 and AtCg00580 and AtCg00690 and AtCg00700) or (ATTul_0_CG10090 and ATTul_0_CG10100 and ATTul_0_CG10660 and ATTul_0_CG10670 and ATTul_0_CG10850 and ATTul_0_1G42870 and ATTul_0_1G60580 and ATTul_0_1G71310 and ATTul_0_2G14110 and ATTul_0_2G29660 and ATTul_0_2G29840 and ATTul_0_3G30210 and ATTul_0_4G15100 and ATTul_0_5G64820 and AtCg00070 and AtCg00080 and AtCg00220 and AtCg00300 and AtCg00550 and AtCg00560 and AtCg00570 and AtCg00580 and AtCg00690 and AtCg00700) or (ATTul_0_CG10090 and ATTul_0_CG10180 and ATTul_0_CG10590 and ATTul_0_CG10600 and ATTul_0_CG10850 and ATTul_0_1G42870 and ATTul_0_1G60580 and ATTul_0_1G71310 and ATTul_0_2G14110 and ATTul_0_2G29660 and ATTul_0_2G29840 and ATTul_0_3G30210 and ATTul_0_4G15100 and ATTul_0_5G64820 and AtCg00070 and AtCg00080 and AtCg00220 and AtCg00300 and AtCg00550 and AtCg00560 and AtCg00570 and AtCg00580 and AtCg00690 and AtCg00700) or (ATTul_0_CG10090 and ATTul_0_CG10260 and ATTul_0_CG10500 and ATTul_0_CG10600 and ATTul_0_CG10850 and ATTul_0_1G42870 and ATTul_0_1G60580 and ATTul_0_1G71310 and ATTul_0_2G14110 and ATTul_0_2G29660 and ATTul_0_2G29840 and ATTul_0_3G30210 and ATTul_0_4G15100 and ATTul_0_5G64820 and AtCg00070 and AtCg00080 and AtCg00220 and AtCg00300 and AtCg00550 and AtCg00560 and AtCg00570 and AtCg00580 and AtCg00690 and AtCg00700) or (ATTul_0_CG10090 and ATTul_0_CG10100 and ATTul_0_CG10600 and ATTul_0_CG10660 and ATTul_0_CG10850 and ATTul_0_1G42870 and ATTul_0_1G60580 and ATTul_0_1G71310 and ATTul_0_2G14110 and ATTul_0_2G29660 and ATTul_0_2G29840 and ATTul_0_3G30210 and ATTul_0_4G15100 and ATTul_0_5G64820 and AtCg00070 and AtCg00080 and AtCg00220 and AtCg00300 and AtCg00550 and AtCg00560 and AtCg00570 and AtCg00580 and AtCg00690 and AtCg00700) or (ATTul_0_CG10090 and ATTul_0_CG10100 and ATTul_0_CG10590 and ATTul_0_CG10670 and ATTul_0_CG10850 and ATTul_0_1G42870 and ATTul_0_1G60580 and ATTul_0_1G71310 and ATTul_0_2G14110 and ATTul_0_2G29660 and ATTul_0_2G29840 and ATTul_0_3G30210 and ATTul_0_4G15100 and ATTul_0_5G64820 and AtCg00070 and AtCg00080 and AtCg00220 and AtCg00300 and AtCg00550 and AtCg00560 and AtCg00570 and AtCg00580 and AtCg00690 and AtCg00700) or (ATTul_0_CG10090 and ATTul_0_CG10180 and ATTul_0_CG10500 and ATTul_0_CG10670 and ATTul_0_CG10850 and ATTul_0_1G42870 and ATTul_0_1G60580 and ATTul_0_1G71310 and ATTul_0_2G14110 and ATTul_0_2G29660 and ATTul_0_2G29840 and ATTul_0_3G30210 and ATTul_0_4G15100 and ATTul_0_5G64820 and AtCg00070 and AtCg00080 and AtCg00220 and AtCg00300 and AtCg00550 and AtCg00560 and AtCg00570 and AtCg00580 and AtCg00690 and AtCg00700) or (ATTul_0_CG10090 and ATTul_0_CG10100 and ATTul_0_CG10590 and ATTul_0_CG10600 and ATTul_0_CG10850 and ATTul_0_1G42870 and ATTul_0_1G60580 and ATTul_0_1G71310 and ATTul_0_2G14110 and ATTul_0_2G29660 and ATTul_0_2G29840 and ATTul_0_3G30210 and ATTul_0_4G15100 and ATTul_0_5G64820 and AtCg00070 and AtCg00080 and AtCg00220 and AtCg00300 and AtCg00550 and AtCg00560 and AtCg00570 and AtCg00580 and AtCg00690 and AtCg00700) or (ATTul_0_CG10090 and ATTul_0_CG10180 and ATTul_0_CG10500 and ATTul_0_CG10600 and ATTul_0_CG10850 and ATTul_0_1G42870 and ATTul_0_1G60580 and ATTul_0_1G71310 and ATTul_0_2G14110 and ATTul_0_2G29660 and ATTul_0_2G29840 and ATTul_0_3G30210 and ATTul_0_4G15100 and ATTul_0_5G64820 and AtCg00070 and AtCg00080 and AtCg00220 and AtCg00300 and AtCg00550 and AtCg00560 and AtCg00570 and AtCg00580 and AtCg00690 and AtCg00700) or (ATTul_0_CG10090 and ATTul_0_CG10100 and ATTul_0_CG10500 and ATTul_0_CG10670 and ATTul_0_CG10850 and ATTul_0_1G42870 and ATTul_0_1G60580 and ATTul_0_1G71310 and ATTul_0_2G14110 and ATTul_0_2G29660 and ATTul_0_2G29840 and ATTul_0_3G30210 and ATTul_0_4G15100 and ATTul_0_5G64820 and AtCg00070 and AtCg00080 and AtCg00220 and AtCg00300 and AtCg00550 and AtCg00560 and AtCg00570 and AtCg00580 and AtCg00690 and AtCg00700) or (ATTul_0_CG10090 and ATTul_0_CG10100 and ATTul_0_CG10500 and ATTul_0_CG10600 and ATTul_0_CG10850 and ATTul_0_1G42870 and ATTul_0_1G60580 and ATTul_0_1G71310 and ATTul_0_2G14110 and ATTul_0_2G29660 and ATTul_0_2G29840 and ATTul_0_3G30210 and ATTul_0_4G15100 and ATTul_0_5G64820